glucosylglycerol biosynthesis in an organism or community that the file does not name
Subsystem of SRR22360838_bin.1 (ParkinsonLab/Chicken_microbiome), a genome-scale metabolic model of an organism or community that the file does not name. It holds 7 reactions and 3 genes.

1. sn-Glycerol-3-phosphate:NAD+ 2-oxidoreductase, EC 1.1.1.94
   H+ + NADH + Glycerone-phosphate => NAD + Glycerol-3-phosphate  (cytosol)
   Genes: k141_20937_5555_4575

2. sn-Glycerol-3-phosphate:NADP+ 2-oxidoreductase, EC 1.1.1.94
   H+ + NADPH + Glycerone-phosphate => NADP + Glycerol-3-phosphate  (cytosol)
   Genes: k141_20937_5555_4575

3. alpha-D-Glucose 1-phosphate 1,6-phosphomutase, EC 5.4.2.2, 2.7.5.1
   Glucose-1-phosphate <=> D-glucose-6-phosphate  (cytosol)
   Genes: k141_6749_2926_4473

4. D-Ribose 1,5-phosphomutase, EC 5.4.2.7, 2.7.5.6
   Ribose 1-phosphate <=> ribose-5-phosphate  (cytosol)
   Genes: k141_6749_2926_4473 or k141_7245_2139_979

5. alpha-D-Hexose 1-phosphate 1,6-phosphomutase, EC 5.4.2.2, 2.7.5.1
   alpha-D-Hexose 1-phosphate <=> alpha-D-Hexose 6-phosphate  (cytosol)
   Genes: k141_6749_2926_4473

6. alpha-D-glucose 1,6-phosphomutase, EC 5.4.2.2, 2.7.5.1
   Glucose-1-phosphate <=> beta-D-Glucose 6-phosphate  (cytosol)
   Genes: k141_6749_2926_4473

7. D-Ribose 1,5-phosphomutase, EC 5.4.2.7, 2.7.5.6
   Ribose 1-phosphate <=> alpha-D-Ribose 5-phosphate  (cytosol)
   Genes: k141_6749_2926_4473 or k141_7245_2139_979

Genes: k141_20937_5555_4575, k141_6749_2926_4473, k141_7245_2139_979